Glycolysis/gluconeogenesis in Salmonella enterica subsp enterica serovar Agona str 53 F 08
Subsystem of AGORA2 Salmonella enterica subsp enterica serovar Agona str 53 F 08, a genome-scale metabolic model of Salmonella enterica subsp enterica serovar Agona str 53 F 08, version 2.01. It holds 37 reactions and 64 genes.

1. 6-phospho-beta-glucosidase (6PHBG), EC 3.2.1.86
   H2O + Salicin 6-phosphate => 2-(Hydroxymethyl)phenol + D-Glucose 6-phosphate  (cytosol)
   Genes: WP_001270478.1 or SA53_RS10340 or WP_000078778.1 or WP_001230139.1
   MetaNetX MNXR68225

2. alpha-D-Glucose 6-phosphate ketol-isomerase (G6PI), EC 5.3.1.9
   D-Glucose 6-phosphate <=> beta-D-glucose 6-phosphate  (cytosol)
   Genes: SA53_RS22370 or WP_000790027.1
   MetaNetX MNXR69084

3. beta-D-Glucose 6-phosphate ketol-isomerase (G6PI3), EC 5.3.1.9
   beta-D-glucose 6-phosphate <=> D-Fructose 6-phosphate  (cytosol)
   Genes: SA53_RS22370 or WP_000790027.1
   MetaNetX MNXR82946

4. Phosphofructokinase (PFK), EC 2.7.1.11
   ATP + D-Fructose 6-phosphate => ADP + D-Fructose 1,6-bisphosphate + H+  (cytosol)
   Genes: 1265676.3.2817_23.peg or 1265676.3.3508_22.peg
   MetaNetX MNXR102507

5. Fructose-Bisphosphate Aldolase (FBA), EC 4.1.2.13
   D-Fructose 1,6-bisphosphate <=> Dihydroxyacetone phosphate + Glyceraldehyde 3-phosphate  (cytosol)
   Genes: 1265676.3.1320_5.peg or 1265676.3.3122_4.peg or 1265676.3.787_5.peg
   Rhea 14732; KEGG R01068; MetaNetX MNXR99459

6. Triose-Phosphate Isomerase (TPI), EC 5.3.1.1
   Dihydroxyacetone phosphate <=> Glyceraldehyde 3-phosphate  (cytosol)
   Genes: 1265676.3.3584_45.peg
   KEGG R01015; MetaNetX MNXR104918

7. Glyceraldehyde-3-Phosphate Dehydrogenase (GAPD), EC 1.2.1.12, 1.2.1.59
   Glyceraldehyde 3-phosphate + NAD+ + phosphate <=> 3-Phospho-D-glyceroyl phosphate + H+ + NADH  (cytosol)
   Rhea 10303; KEGG R01061; MetaNetX MNXR100040

8. Acylphosphatase (ACYP), EC 3.6.1.7
   3-Phospho-D-glyceroyl phosphate + H2O => 3-Phospho-D-glycerate + H+ + phosphate  (cytosol)
   Genes: SA53_RS19310
   KEGG R01515; MetaNetX MNXR95410

9. Phosphoglycerate Kinase (PGK), EC 2.7.2.3
   3-Phospho-D-glycerate + ATP <=> 3-Phospho-D-glyceroyl phosphate + ADP  (cytosol)
   Genes: 1265676.3.788_30.peg
   Rhea 14804; KEGG R01512; MetaNetX MNXR102538

10. Diphosphoglyceromutase (DPGM), EC 5.4.2.4
   3-Phospho-D-glyceroyl phosphate <=> 2,3-bisphosphonato-D-glycerate(5-) + H+  (cytosol)
   Genes: SA53_RS21225 or WP_001103634.1 or SA53_RS21120
   MetaNetX MNXR97765

11. Phosphoglycerate Mutase (PGM), EC 5.4.2.1, 5.4.2.11, 5.4.2.12
   D-Glycerate 2-phosphate <=> 3-Phospho-D-glycerate  (cytosol)
   Genes: 1265676.3.1404_34.peg or 1265676.3.4286_33.peg or 1265676.3.4360_33.peg
   Rhea 15904; KEGG R01518; MetaNetX MNXR102547

12. Fructose-Bisphosphatase (FBP), EC 3.1.3.11
   D-Fructose 1,6-bisphosphate + H2O => D-Fructose 6-phosphate + phosphate  (cytosol)
   Genes: 1265676.3.3580_10.peg or 1265676.3.4176_8.peg
   MetaNetX MNXR99465

13. Glucose-6-Phosphate Isomerase (PGI), EC 5.3.1.9
   D-Glucose 6-phosphate <=> D-Fructose 6-phosphate  (cytosol)
   Genes: 1265676.3.3462_27.peg
   MetaNetX MNXR102535

14. Phosphoglucomutase (PGMT), EC 5.4.2.2, 5.4.2.5, 5.4.2.8
   D-Glucose 1-phosphate <=> D-Glucose 6-phosphate  (cytosol)
   Genes: SA53_RS07945
   KEGG R08639; MetaNetX MNXR102548

15. Salicin 6 phosphate glucohydrolase (6PHBG2), EC 3.2.1.86
   H2O + Salicin 6-phosphate => 2-(Hydroxymethyl)phenol + beta-D-glucose 6-phosphate  (cytosol)
   Genes: (WP_001230139.1 or WP_001270478.1 or WP_000078778.1 or SA53_RS10340) or (WP_001230139.1 or WP_001270478.1 or WP_000078778.1 or SA53_RS10340)
   MetaNetX MNXR54928

16. Arbutin 6-phosphate glucohydrolase (AB6PGH), EC 3.2.1.86
   Arbutin 6-phosphate + H2O => D-Glucose 6-phosphate + Hydroquinone  (cytosol)
   Genes: WP_000078778.1 or SA53_RS10340 or WP_001270478.1 or WP_001230139.1
   MetaNetX MNXR80352

17. Arbutin 6-phosphate glucohydrolase (AB6PGH2), EC 3.2.1.86
   Arbutin 6-phosphate + H2O => beta-D-glucose 6-phosphate + Hydroquinone  (cytosol)
   Genes: (WP_001270478.1 or WP_000078778.1 or SA53_RS10340 or WP_001230139.1) or (WP_001270478.1 or SA53_RS10340 or WP_000078778.1 or WP_001230139.1)
   MetaNetX MNXR79708

18. alcohol dehydrogenase (ethanol) (ALCD2x), EC 1.1.1.1, 1.1.1.71
   Ethanol + NAD+ <=> Acetaldehyde + H+ + NADH  (cytosol)
   Genes: (SA53_RS17140 or SA53_RS25215 or SA53_RS18050 or WP_000864936.1 or WP_000152567.1) or (WP_000864936.1 or WP_000152567.1 or SA53_RS18050 or SA53_RS25215 or SA53_RS17140)
   Rhea 25293; KEGG R00754; MetaNetX MNXR95725

19. Aldehyde Dehydrogenase (Acetaldehyde, NAD) (ALDD2x), EC 1.2.1.3, 1.2.1.5
   Acetaldehyde + H2O + NAD+ => Acetate + 2 H+ + NADH  (cytosol)
   Genes: WP_000183988.1 or WP_000985847.1 or WP_001075642.1 or SA53_RS10710 or WP_000153505.1 or WP_001097674.1
   Rhea 25297; KEGG R00710; MetaNetX MNXR95749

20. Acetyl Coenzyme A Synthetase (ACS), EC 6.2.1.1
   Acetate + ATP + CoA => Acetyl-CoA + AMP + Diphosphate  (cytosol)
   Genes: SA53_RS23010 or WP_000083877.1
   Rhea 23179; KEGG R00235; MetaNetX MNXR95413

21. pyruvate dehydrogenase (dihydrolipoamide) reversible (PDHbr), EC 2.3.1.12
   S-Acetyldihydrolipoamide + CoA <=> Acetyl-CoA + dihydrolipoamide  (cytosol)
   Genes: SA53_RS16920
   MetaNetX MNXR55828

22. pyruvate dehydrogenase (dihydrolipoamide dehydrogenase) (PDHc), EC 1.8.1.4
   dihydrolipoamide + NAD+ => H+ + lipoamide + NADH  (cytosol)
   Genes: SA53_RS08710 or WP_000972961.1
   MetaNetX MNXR55548

23. Thiamin diphosphate carboxylase (THMPPC)
   Acetaldehyde + Thiamine diphosphate <=> Hydroxy ethyl Thiamin diphosphate  (cytosol)
   Genes: SA53_RS07810 or SA53_RS07810
   MetaNetX MNXR73687

24. aldehyde dehydrogenase D glyceraldehyde NAD (ALDD8x)
   D-Glyceraldehyde + H2O + NAD+ => D-glycerate + 2 H+ + NADH  (cytosol)
   Genes: SA53_RS10710 or WP_000153505.1 or WP_000985847.1 or WP_001075642.1 or WP_001097674.1 or WP_000183988.1

25. 6-phospho-beta-glucosidase (BGLA1), EC 3.2.1.86
   6-Phospho-beta-D-glucosyl-(1,4)-D-glucose + H2O => D-Glucose 6-phosphate + D-glucose  (cytosol)
   Genes: (WP_000078778.1 or SA53_RS10340 or WP_001270478.1 or WP_001230139.1) or (WP_001270478.1 or SA53_RS10340 or WP_000078778.1 or WP_001230139.1)
   MetaNetX MNXR93692

26. aldose 1-epimerase (glucose), reversible (GALM1r), EC 5.1.3.3
   beta D-glucose <=> D-glucose  (cytosol)
   Genes: (WP_000555579.1 or SA53_RS26090) or SA53_RS26075
   MetaNetX MNXR93728

27. Hexokinase (D-Glucose:ATP) (HEX1), EC 2.7.1.1, 2.7.1.2
   ATP + D-glucose => ADP + D-Glucose 6-phosphate + H+  (cytosol)
   Genes: WP_000170380.1 or SA53_RS07800
   Rhea 17828; KEGG R00299; MetaNetX MNXR100612

28. Enolase (ENO), EC 4.2.1.11
   D-Glycerate 2-phosphate <=> H2O + Phosphoenolpyruvate  (cytosol)
   Genes: 1265676.3.651_3.peg
   Rhea 10167; KEGG R00658; MetaNetX MNXR97932

29. Pyruvate Kinase (PYK), EC 2.7.1.40
   ADP + H+ + Phosphoenolpyruvate => ATP + Pyruvate  (cytosol)
   Genes: 1265676.3.1096_36.peg or 1265676.3.2021_36.peg
   Rhea 18160; KEGG R00200; MetaNetX MNXR103371

30. L-Lactate Dehydrogenase (LDH_L), EC 1.1.1.27
   L-lactate + NAD+ <=> H+ + NADH + Pyruvate  (cytosol)
   Genes: SA53_RS13235 or SA53_RS13235
   Rhea 23447; KEGG R00703; MetaNetX MNXR101040

31. phosphoenolpyruvate synthase (PPS), EC 2.7.9.2
   ATP + H2O + Pyruvate => AMP + 2 H+ + Phosphoenolpyruvate + phosphate  (cytosol)
   Genes: WP_000069335.1 or SA53_RS11930
   MetaNetX MNXR4414

32. fructose-1-phosphate kinase (FRUK), EC 2.7.1.56
   ATP + D-Fructose 1-phosphate => ADP + D-Fructose 1,6-bisphosphate + H+  (cytosol)
   Genes: ((SA53_RS20585 or WP_000091249.1) and unknown gene) or (WP_001049357.1 or SA53_RS26085)
   MetaNetX MNXR2301

33. Glucose-1-phosphatase, irreversible (G1PPi)
   D-Glucose 1-phosphate + H2O => D-glucose + phosphate  (cytosol)
   Genes: WP_000965695.1 or SA53_RS19455

34. glucose-1-phosphate adenylyltransferase (GLGC), EC 2.7.7.27
   ATP + D-Glucose 1-phosphate + H+ => ADP alpha-D-glucoside(2-) + Diphosphate  (cytosol)
   Genes: (WP_000253994.1 or SA53_RS13995) and unknown gene
   MetaNetX MNXR33815

35. ATPD-glucose 6-phosphotransferase (HEXb), EC 2.7.1.1
   ATP + beta D-glucose => ADP + beta-D-glucose 6-phosphate + H+  (cytosol)
   Genes: SA53_RS07800 or WP_000170380.1
   MetaNetX MNXR5673

36. 3-Phospho-D-erythronate hydro-lyase (PEHL)
   3-Phospho-D-erythronate <=> H2O + Phosphoenol-4-deoxy-3-tetrulosonate  (cytosol)
   Genes: WP_001255553.1 or SA53_RS07315

37. Phosphofructokinase (PFK_2), EC 2.7.1.11
   ATP + D-Tagatose 6-phosphate => ADP + H+ + D-Tagatose 1,6-biphosphate  (cytosol)
   Genes: ((SA53_RS20585 or WP_000091249.1) and unknown gene) or SA53_RS22575 or WP_000988257.1 or (SA53_RS26085 or WP_001049357.1)
   MetaNetX MNXR4173